1965625.0 (lanl/friendlyNets): Amino sugar and nucleotide sugar metabolism
Organism: Olsenella sp. An290
10 reactions and 12 genes.
The model file names no subsystems; reactions are grouped by the subsystem or pathway that their identifiers have in BiGG, VMH, KEGG or MetaCyc, so a group may be only a fragment of its pathway.

1. N-Acetyl-D-glucosamine-6-phosphate amidohydrolase (rxn01484_c0), EC 3.5.1.25
   N-Acetyl-D-glucosamine 6-phosphate + H2O <=> Acetate + D-Glucosamine phosphate  (cytosol)
   Genes: WP_087319802.1

2. D-glucosamine-6-phosphate aminohydrolase (ketol isomerizing) (rxn00552_c0), EC 3.5.99.6
   H2O + D-Glucosamine phosphate => NH3 + D-fructose-6-phosphate  (cytosol)
   Genes: WP_087319512.1

3. D-Glucosamine 1-phosphate 1,6-phosphomutase (rxn01485_c0), EC 5.4.2.10
   D-Glucosamine1-phosphate <=> D-Glucosamine phosphate  (cytosol)
   Genes: WP_087322585.1 or WP_087321493.1 or WP_087319812.1

4. UDP-N-acetylmuramate:NADP+ oxidoreductase (rxn02285_c0), EC 1.1.1.158, 1.3.1.98
   NADP + UDP-MurNAc <=> UDP-N-acetylglucosamine enolpyruvate + NADPH + H+  (cytosol)
   Genes: WP_087323286.1 or WP_087321654.1

5. chitobiose N-acetylglucosaminohydrolase (rxn00016_c0), EC 3.2.1.52
   Chitobiose + H2O => 2 N-Acetyl-D-glucosamine  (cytosol)
   Genes: WP_158094443.1 or WP_087321993.1 or WP_087319484.1

6. Acetyl-CoA:D-glucosamine-1-phosphate N-acetyltransferase (rxn03638_c0), EC 2.3.1.157
   D-Glucosamine1-phosphate + Acetyl-CoA => N-Acetyl-D-glucosamine1-phosphate + CoA + H+  (cytosol)
   Genes: WP_087322215.1 and WP_087322215.1

7. UTP:N-acetyl-alpha-D-glucosamine-1-phosphate uridylyltransferase (rxn00293_c0), EC 2.7.7.23
   UTP + N-Acetyl-D-glucosamine1-phosphate => PPi + UDP-N-acetylglucosamine  (cytosol)
   Genes: WP_087322215.1 and WP_087322215.1

8. Phosphoenolpyruvate:UDP-N-acetyl-D-glucosamine 1-carboxyvinyl-transferase (rxn00461_c0), EC 2.5.1.7
   UDP-N-acetylglucosamine + Phosphoenolpyruvate => Phosphate + UDP-N-acetylglucosamine enolpyruvate  (cytosol)
   Genes: WP_087321499.1

9. UDP-N-acetyl-D-glucosamine 4-epimerase (rxn00295_c0), EC 5.1.3.2, 5.1.3.7
   UDP-N-acetylglucosamine => UDP-N-acetyl-D-galactosamine  (cytosol)

10. UDP-N-acetyl-D-glucosamine 2-epimerase (rxn00297_c0), EC 5.1.3.14
   UDP-N-acetylglucosamine => UDP-N-acetyl-D-mannosamine  (cytosol)